Cell wall biosynthesis in Pseudomonas aeruginosa 9BR
Subsystem of AGORA2 Pseudomonas aeruginosa 9BR, a genome-scale metabolic model of Pseudomonas aeruginosa 9BR, version 2.01. It holds 38 reactions and 44 genes.
Reactions are grouped by the subsystem they have in other AGORA2 strains.

1. dTDP-4-amino-4,6-dideoxy-D-glucose ammonia-lyase(dTDP-3-oxo-4,6-dideoxy-D-glucose-forming) (ADDGAL)
   dTDP-4-amino-4,6-dideoxy-D-galactose <-> dTDP-3-oxo-4,6-dideoxy-D-glucose + Ammonium  (cytoplasm)
   Genes: WP_003099980.1 or GW5_RS0128570 or WP_016562232.1 or GW5_RS0122265

2. R07384 (CDPEAS)
   CMP + 2 proton + Plasmenylethanolamine <-> 1-Alkenyl-2-acylglycerol + CDP-ethanolamine(1-)  (cytoplasm)
   Genes: GW5_RS0125365 or WP_003094129.1

3. Plasmenylethanolamine ethanolamine phosphohydrolase (PLASMETHAPH)
   Water + Plasmenylethanolamine <-> 1-Alkenyl-2-acylglycerol + O-phosphonatoethanaminium(1-)  (cytoplasm)
   Genes: GW5_RS0104605 or WP_003111200.1 or GW5_RS0119325

4. Ethanolamine ammonia-lyase (ETHAAL), EC 4.3.1.7
   Ethanolamine -> Acetaldehyde + Ammonium  (cytoplasm)
   Genes: GW5_RS0123340 or WP_003114907.1 or GW5_RS0123345 or WP_003090442.1 or WP_003092055.1 or GW5_RS0115255 or GW5_RS0120250 or WP_019371555.1

5. Ethanolamine phosphorylase (ETHAP), EC 4.99.1.-
   Ethanolamine + hydrogenphosphate -> (2-Aminoethyl)phosphonate + Hydrogen peroxide  (cytoplasm)
   Genes: GW5_RS0115165

6. glucosamine-1-phosphate N-acetyltransferase (G1PACT), EC 2.3.1.157
   Acetyl-CoA + D-Glucosamine 1-phosphate -> N-Acetyl-D-glucosamine 1-phosphate + Coenzyme A + proton  (cytoplasm)
   Genes: 1051005.3.6351_5_4.peg

7. glutamine synthetase (uaaAgld) (GLNSP1), EC 6.3.1.2
   ATP + Ammonium + Undecaprenyl-diphospho-N-acetylmuramoyl-(N-acetylglucosamine)-L-alanyl-D-glutamyl-L-lysyl-D-alanyl-D-alanine -> ADP + proton + hydrogenphosphate + Undecaprenyl-diphospho-N-acetylmuramoyl-(N-acetylglucosamine)-L-alanyl-D-glutaminyl-L-lysyl-D-alanyl-D-alanine  (cytoplasm)
   Genes: GW5_RS0129635

8. Hexadecanoyl(palmitoyl)-glycerol-3-phosphate O-acyltransferase (HDG3PACT)
   Glycerol 3-phosphate + fa6coa,Iso-C16:0 CoA Isohexadecanoyl-CoA <-> 1-hexadecanoyl-sn-glycerol 3-phosphate + Coenzyme A  (cytoplasm)
   Genes: WP_003085061.1 or GW5_RS0121040 or (GW5_RS0103225 and GW5_RS0117485)

9. phosphoglucosamine mutase (PGAMT), EC 5.4.2.10
   D-Glucosamine 1-phosphate <-> D-Glucosamine 6-phosphate  (cytoplasm)
   Genes: 1051005.3.5505_3.peg

10. Stearoyl-glycerol-3-phosphate O-acyltransferase (SGAT)
   Glycerol 3-phosphate + Stearoyl-CoA (n-C18:0CoA) -> 1-octadecanoyl-sn-glycerol 3-phosphate + Coenzyme A  (cytoplasm)
   Genes: GW5_RS0121040 or WP_003085061.1 or (GW5_RS0103225 and GW5_RS0117485)

11. Tetradecanoyl-CoA(myristoyl)-glycerol-3-phosphate O-acyltransferase (TDG3PACT)
   Glycerol 3-phosphate + Tetradecanoyl-CoA (n-C14:0CoA) <-> 1-tetradecanoyl-sn-glycerol 3-phosphate + Coenzyme A  (cytoplasm)
   Genes: WP_003085061.1 or GW5_RS0121040 or (GW5_RS0103225 and GW5_RS0117485)

12. DTDP-4-Dehydrorhamnose 3, 5-Epimerase (TDPDRE), EC 5.1.3.13
   dTDP-4-dehydro-6-deoxy-alpha-D-glucose(2-) -> dTDP-4-dehydro-6-deoxy-L-mannose(2-)  (cytoplasm)
   Genes: GW5_RS0129930 or WP_019372274.1

13. myristoyl-lipoteichoic acid synthesis (n=24), linked, N-acetylglucosamine substituted (TECA5S140), EC 2.7.8.-
   Myristoyllipoteichoic acid (n=24), linked, unsubstituted + 24 UDP-N-acetyl-alpha-D-glucosamine(2-) <-> 24 proton + Myristoyllipoteichoic acid (n=24), linked, N-acetyl-D-glucosamine + 24 UDP  (cytoplasm)
   Genes: GW5_RS0118400

14. palmitoyl-lipoteichoic acid synthesis (n=24), linked, N-acetylglucosamine substituted (TECA5S160), EC 2.7.8.-
   Palmitoyllipoteichoic acid (n=24), linked, unsubstituted + 24 UDP-N-acetyl-alpha-D-glucosamine(2-) <-> 24 proton + Palmitoyllipoteichoic acid (n=24), linked, N-acetyl-D-glucosamine + 24 UDP  (cytoplasm)
   Genes: GW5_RS0118400

15. stearoyl-lipoteichoic acid synthesis (n=24), linked, N-acetylglucosamine substituted (TECA5S180), EC 2.7.8.-
   Stearoyllipoteichoic acid (n=24), linked, unsubstituted + 24 UDP-N-acetyl-alpha-D-glucosamine(2-) <-> 24 proton + Stearoyllipoteichoic acid (n=24), linked, N-acetyl-D-glucosamine + 24 UDP  (cytoplasm)
   Genes: GW5_RS0118400

16. anteisopentadecanoyl-lipoteichoic acid synthesis (n=24), linked, N-acetylglucosamine substituted (TECA5SAI15), EC 2.7.8.-
   Anteisopentadecanoyllipoteichoic acid (n=24), linked, unsubstituted + 24 UDP-N-acetyl-alpha-D-glucosamine(2-) <-> Anteisopentadecanoyllipoteichoic acid (n=24), linked, N-acetyl-D-glucosamine + 24 proton + 24 UDP  (cytoplasm)
   Genes: GW5_RS0118400

17. anteisoheptadecanoyl-lipoteichoic acid synthesis (n=24), linked, N-acetylglucosamine substituted (TECA5SAI17), EC 2.7.8.-
   Anteisoheptadecanoyllipoteichoic acid (n=24), linked, unsubstituted + 24 UDP-N-acetyl-alpha-D-glucosamine(2-) <-> Anteisoheptadecanoyllipoteichoic acid (n=24), linked, N-acetyl-D-glucosamine + 24 proton + 24 UDP  (cytoplasm)
   Genes: GW5_RS0118400

18. isotetradecanoyl-lipoteichoic acid synthesis (n=24), linked, N-acetylglucosamine substituted (TECA5SI14), EC 2.7.8.-
   Isotetradecanoyllipoteichoic acid (n=24), linked, unsubstituted + 24 UDP-N-acetyl-alpha-D-glucosamine(2-) <-> 24 proton + Isotetradecanoyllipoteichoic acid (n=24), linked, N-acetyl-D-glucosamine + 24 UDP  (cytoplasm)
   Genes: GW5_RS0118400

19. isopentadecanoyl-lipoteichoic acid synthesis (n=24), linked, N-acetylglucosamine substituted (TECA5SI15), EC 2.7.8.-
   Isopentadecanoyllipoteichoic acid (n=24), linked, unsubstituted + 24 UDP-N-acetyl-alpha-D-glucosamine(2-) <-> 24 proton + Isopentadecanoyllipoteichoic acid (n=24), linked, N-acetyl-D-glucosamine + 24 UDP  (cytoplasm)
   Genes: GW5_RS0118400

20. isohexadecanoyl-lipoteichoic acid synthesis (n=24), linked, N-acetylglucosamine substituted (TECA5SI16), EC 2.7.8.-
   Isohexadecanoyllipoteichoic acid (n=24), linked, unsubstituted + 24 UDP-N-acetyl-alpha-D-glucosamine(2-) <-> 24 proton + Isohexadecanoyllipoteichoic acid (n=24), linked, N-acetyl-D-glucosamine + 24 UDP  (cytoplasm)
   Genes: GW5_RS0118400

21. isoheptadecanoyl-lipoteichoic acid synthesis (n=24), linked, N-acetylglucosamine substituted (TECA5SI17), EC 2.7.8.-
   Isoheptadecanoyllipoteichoic acid (n=24), linked, unsubstituted + 24 UDP-N-acetyl-alpha-D-glucosamine(2-) <-> 24 proton + Isoheptadecanoyllipoteichoic acid (n=24), linked, N-acetyl-D-glucosamine + 24 UDP  (cytoplasm)
   Genes: GW5_RS0118400

22. UDP-N-acetylenolpyruvoylglucosamine reductase (UAPGR), EC 1.1.1.158
   proton + Nicotinamide adenine dinucleotide phosphate - reduced + UDP-N-acetyl-3-O-(1-carboxyvinyl)-D-glucosamine -> Nicotinamide adenine dinucleotide phosphate + UDP-N-acetylmuramate  (cytoplasm)
   Genes: GW5_RS0117525 or WP_019726513.1

23. UDP-N-acetylmuramoyl-L-alanine synthetase (UAMAS), EC 6.3.2.8
   L-alanine + ATP + UDP-N-acetylmuramate -> ADP + proton + hydrogenphosphate + UDP-N-acetylmuramoyl-L-alanine  (cytoplasm)
   Genes: GW5_RS0125345

24. UDP-N-acetylmuramoyl-L-alanyl-D-glutamate synthetase (UAMAGS), EC 6.3.2.9
   ATP + D-Glutamate + UDP-N-acetylmuramoyl-L-alanine -> ADP + proton + hydrogenphosphate + UDP-N-acetylmuramoyl-L-alanyl-D-glutamate  (cytoplasm)
   Genes: GW5_RS0125360 or WP_003103104.1

25. UDP-N-acetylmuramoyl-L-alanyl-D-glutamate:L-lysine ligase (AMAGLL)
   ATP + L-lysine + UDP-N-acetylmuramoyl-L-alanyl-D-glutamate <-> ADP + proton + hydrogenphosphate + UDP-N-acetylmuramoyl-L-alanyl-alpha-D-glutamyl-L-lysine  (cytoplasm)
   Genes: GW5_RS0130260 or WP_003118040.1

26. UDP-N-acetylmuramoyl-L-alanyl-D-glutamyl-meso-2,6-diaminopimelate synthetase (UAAGDS), EC 6.3.2.13
   meso-2,6-Diaminoheptanedioate + ATP + UDP-N-acetylmuramoyl-L-alanyl-D-glutamate -> ADP + proton + hydrogenphosphate + UDP-N-acetylmuramoyl-L-alanyl-D-gamma-glutamyl-meso-2,6-diaminopimelate  (cytoplasm)
   Genes: GW5_RS0125375

27. UDP-N-acetylmuramoyl-L-alanyl-D-glutamyl-meso-2,6-diaminopimeloyl-D-alanyl-D-alanine synthetase (UGMDDS), EC 6.3.2.15
   D-Alanyl-D-alanine + ATP + UDP-N-acetylmuramoyl-L-alanyl-D-gamma-glutamyl-meso-2,6-diaminopimelate -> ADP + proton + hydrogenphosphate + UDP-N-acetylmuramoyl-L-alanyl-D-glutamyl-meso-2,6-diaminopimeloyl-D-alanyl-D-alanine  (cytoplasm)

28. phospho-N-acetylmuramoyl-pentapeptide-transferase (meso-2,6-diaminopimelate) (PAPPT3), EC 2.7.8.13
   Undecaprenyl phosphate + UDP-N-acetylmuramoyl-L-alanyl-D-glutamyl-meso-2,6-diaminopimeloyl-D-alanyl-D-alanine -> Undecaprenyl-diphospho-N-acetylmuramoyl-L-alanyl-D-glutamyl-meso-2,6-diaminopimeloyl-D-alanyl-D-alanine + UMP  (cytoplasm)
   Genes: WP_003094129.1 or GW5_RS0125365

29. UDP-N-acetylglucosamine-N-acetylmuramyl-(pentapeptide)pyrophosphoryl-undecaprenol N-acetylglucosamine transferase (UAGPT3), EC 2.4.1.227
   UDP-N-acetyl-alpha-D-glucosamine(2-) + Undecaprenyl-diphospho-N-acetylmuramoyl-L-alanyl-D-glutamyl-meso-2,6-diaminopimeloyl-D-alanyl-D-alanine -> proton + Undecaprenyl-diphospho-N-acetylmuramoyl-(N-acetylglucosamine)-L-ala-D-glu-meso-2,6-diaminopimeloyl-D-ala-D-ala + UDP  (cytoplasm)
   Genes: GW5_RS0125350 or WP_003103107.1

30. glutamine synthetase (uaagmda) (GLNSP3), EC 6.3.1.2
   ATP + Ammonium + Undecaprenyl-diphospho-N-acetylmuramoyl-(N-acetylglucosamine)-L-ala-D-glu-meso-2,6-diaminopimeloyl-D-ala-D-ala -> ADP + proton + hydrogenphosphate + Undecaprenyl-diphospho-N-acetylmuramoyl-(N-acetylglucosamine)-L-alanyl-D-glutaminyl-meso-2,6-diaminopimeloyl-D-alanyl-D-alanine  (cytoplasm)
   Genes: GW5_RS0129635

31. Peptidoglycan subunit synthesis (PEPGLY)
   Peptidoglycan polymer (n-1 subunits) + proton + Undecaprenyl-diphospho-N-acetylmuramoyl-(N-acetylglucosamine)-L-ala-D-glu-meso-2,6-diaminopimeloyl-D-ala-D-ala -> Peptidoglycan polymer (n subunits) + Carbon dioxide + Undecaprenyl diphosphate  (cytoplasm)
   Genes: GW5_RS0127480 or GW5_RS0129270

32. undecaprenyl-diphosphatase (UDCPDP), EC 3.6.1.27
   Water + Undecaprenyl diphosphate -> proton + hydrogenphosphate + Undecaprenyl phosphate  (cytoplasm)
   Genes: WP_003113476.1 or GW5_RS0110710

33. UDP-N-acetylglucosamine:undecaprenylphosphate N-acetylglucosamine -1-phosphate transferase (ACGAMT), EC 2.7.8.33
   UDP-N-acetyl-alpha-D-glucosamine(2-) + Undecaprenyl phosphate -> UMP + Undecaprenyl diphospho N-acetyl-glucosamine  (cytoplasm)
   Genes: GW5_RS0118400

34. phospho-N-acetylmuramoyl-pentapeptide-transferase (gamma-glutamate) (PAPPT2), EC 2.7.8.13
   UDP-N-acetylmuramoyl-L-alanyl-gamma-D-glutamyl-L-lysyl-D-alanyl-D-alanine + Undecaprenyl phosphate -> Undecaprenyl-diphospho-N-acetylmuramoyl-L-alanyl-gamma-D-glutamyl-L-lysyl-D-alanyl-D-alanine + UMP  (cytoplasm)
   Genes: GW5_RS0125365 or WP_003094129.1

35. UDP-N-acetylglucosamine-N-acetylmuramyl-(pentapeptide)pyrophosphoryl-undecaprenol N-acetylglucosamine transferase (UAGPT2), EC 2.4.1.227
   Undecaprenyl-diphospho-N-acetylmuramoyl-L-alanyl-gamma-D-glutamyl-L-lysyl-D-alanyl-D-alanine + UDP-N-acetyl-alpha-D-glucosamine(2-) -> proton + Undecaprenyl-diphospho-N-acetylmuramoyl-(N-acetylglucosamine)-L-alanyl-gamma-D-glutamyl-L-lysyl-D-alanyl-D-alanine + UDP  (cytoplasm)
   Genes: WP_003103107.1 or GW5_RS0125350

36. glutamine synthetase (uaaGgla) (GLNSP2), EC 6.3.1.2
   ATP + Ammonium + Undecaprenyl-diphospho-N-acetylmuramoyl-(N-acetylglucosamine)-L-alanyl-gamma-D-glutamyl-L-lysyl-D-alanyl-D-alanine -> ADP + proton + hydrogenphosphate + Undecaprenyl-diphospho-N-acetylmuramoyl-(N-acetylglucosamine)-L-alanyl-D-isoglutaminyl-L-lysyl-D-alanyl-D-alanine  (cytoplasm)
   Genes: GW5_RS0129635

37. Undecaprenyl diphosphate synthase (UDCPDPS), EC 2.5.1.31
   Farnesyl diphosphate + 8 Isopentenyl diphosphate -> 8 Diphosphate + Undecaprenyl diphosphate  (cytoplasm)
   Genes: GW5_RS0120935

38. URFGTT, EC 2.1.1.-
   2-Octaprenyl-6-methoxy-1,4-benzoquinone + S-Adenosyl-L-methionine -> 2-Octaprenyl-3-methyl-6-methoxy-1,4-benzoquinone + S-Adenosyl-L-homocysteine + proton  (cytoplasm)
   Genes: 1051005.3.5835_13.peg

Genes: GW5_RS0118400, WP_003099980.1, GW5_RS0128570, WP_016562232.1, GW5_RS0122265, GW5_RS0130260, WP_003118040.1, GW5_RS0125365, WP_003094129.1, GW5_RS0123340, WP_003114907.1, GW5_RS0123345, WP_003090442.1, WP_003092055.1, GW5_RS0115255, GW5_RS0120250, WP_019371555.1, GW5_RS0115165, 1051005.3.6351_5_4.peg, GW5_RS0129635, WP_003085061.1, GW5_RS0121040, GW5_RS0103225, GW5_RS0117485, GW5_RS0127480, GW5_RS0129270, 1051005.3.5505_3.peg, GW5_RS0104605, WP_003111200.1, GW5_RS0119325, GW5_RS0129930, WP_019372274.1, GW5_RS0125375, WP_003103107.1, GW5_RS0125350, GW5_RS0125360, WP_003103104.1, GW5_RS0125345, GW5_RS0117525, WP_019726513.1, WP_003113476.1, GW5_RS0110710, GW5_RS0120935, 1051005.3.5835_13.peg